NT5048 (franciscozorrilla/melanie_screen_GEMs): Aromatic Compounds Degradation, Toluene Pathway
Organism: an organism or community that the file does not name
11 reactions and 1 gene.
The model file names no subsystems; reactions are grouped by the subsystem or pathway that their identifiers have in BiGG, VMH, KEGG or MetaCyc, so a group may be only a fragment of its pathway.

1. Catechol 2 3 dioxygenase, EC 1.13.11.2
   O2 + Catechol -> 2-Hydroxymuconate semialdehyde  (cytosol)

2. 2 hydroxymuconic semi aldehyde, EC 3.7.1.9
   H2O + 2-Hydroxymuconate semialdehyde -> Formate + 2 H+ + 2-Oxopent-4-enoate  (cytosol)
   Genes: NZ_CP070062_1_1820

3. Toluene monooxygenase  pWW0, EC 1.14.13.-
   H+ + NADH + O2 + P-methyltoluene -> H2O + NAD+ + 4-methylbenzyl alcohol  (cytosol)

4. Benzyl alcohol dehydrogenase, EC 1.1.1.90
   NAD+ + 4-methylbenzyl alcohol -> H+ + NADH + P-methylbenzaldehyde  (cytosol)

5. Benzaldehyde dehydrogenase, EC 1.2.1.28, 1.2.1.3, 1.2.1.7
   H2O + NAD+ + P-methylbenzaldehyde -> 2 H+ + NADH + P-toluate  (cytosol)

6. Benzoate 1 2 dioxygenase, EC 1.14.12.-
   H+ + NADH + O2 + P-toluate -> NAD+ + Cis-1,2-Dihydroxy-4-methylcyclohexa-3,5-diene-1-carboxylate  (cytosol)

7. 1 2 dihydrodihydroxybenzoate dehydrogenase, EC 1.3.1.67
   NAD+ + Cis-1,2-Dihydroxy-4-methylcyclohexa-3,5-diene-1-carboxylate -> CO2 + NADH + 4-Methylcatechol  (cytosol)

8. Catechol 2 3 dioxygenase, EC 1.13.11.2
   O2 + 4-Methylcatechol -> H+ + 2-Hydroxy-5-methyl-cis,cis-muconic semialdehyde  (cytosol)

9. 2 hydroxymuconic semi aldehyde  p xylene, EC 3.7.1.9
   H2O + 2-Hydroxy-5-methyl-cis,cis-muconic semialdehyde -> Formate + H+ + 2-Hydroxy-cis-hex-2,4-dienoate  (cytosol)
   Genes: NZ_CP070062_1_1820

10. 2 oxopent 4 enoate hydratase p xylene, EC 4.2.1.132
   H2O + 2-Hydroxy-cis-hex-2,4-dienoate -> 4-Hydroxy-2-oxohexanoic acid  (cytosol)

11. 4-hydroxy-2-oxopentanoate aldolase(p-xylene), EC 4.1.3.43
   4-Hydroxy-2-oxohexanoic acid -> Propanal + Pyruvate  (cytosol)